Benzoate degradation in Lactobacillus casei (strain LC2W)
Subsystem of Path2Models BMID000000142054, a genome-scale metabolic model of Lactobacillus casei (strain LC2W). It holds 5 reactions and 5 genes.
The model assigns no subsystems; reactions are grouped by the KEGG pathway of their KEGG reaction, so a group may be only a fragment of its pathway. Arrows are two-way because the pipeline did not curate directions.

reaction | equation | compartment | EC | gene rule | PMID
MNXR341_i: Acetyl-CoA:acetyl-CoA C-acetyltransferase | CoA + acetoacetyl-CoA(4-) <=> 2 acetyl-CoA(4-) | intracellular | 2.3.1.16, 2.3.1.9 | LC2W_1962 | -
MNXR353_i: acetaldehyde:NAD+ oxidoreductase (CoA-acetylating) | H(+) + NADH(2-) + acetyl-CoA(4-) <=> CoA + acetaldehyde + NAD(+) | intracellular | 1.2.1.10 | LC2W_0851 | -
MNXR228_i: 4-Carboxymuconolactone carboxy-lyase | H(+) + 2-(carboxylatomethyl)-5-oxo-2,5-dihydro-2-furoate(2-) <=> CO(2) + 5-oxo-4,5-dihydro-2-furylacetate | intracellular | 4.1.1.44 | LC2W_1380 | -
MNXR4008_i: 4-carboxymethylbut-3-en-4-olide enol-lactonohydrolase | H2O + 5-oxo-4,5-dihydro-2-furylacetate <=> H(+) + 3-oxoadipate | intracellular | 3.1.1.24 | LC2W_0350 | -
MNXR59574_i: R03966 | (3E)-2-oxohex-3-enedioate <=> (3E)-2-oxohex-3-enedioate | intracellular | 5.3.2.-, 5.3.2.6 | LC2W_1671 | -